One subsystem of 2702.435 (emmamglass/bacterialvaginosis_interactions), a genome-scale metabolic model of Gardnerella vaginalis: 6 reactions and 6 genes.
The model file names no subsystems; reactions are grouped by the subsystem or pathway that their identifiers have in BiGG, VMH, KEGG or MetaCyc, so a group may be only a fragment of its pathway.
Identifiers like gvh:HMPREF9231_1385 are KEGG genes, often of other species, which seem to stand in for this genome's matching genes.

reaction | equation | compartment | EC | gene rule | PMID
R06099 | LacCer + H2O <=> alpha-D-Galactose + Glucocerebroside | cytosol | 3.2.1.23 | gvh:HMPREF9231_1385 or tit:Thit_0052 or alus:STSP2_02529 or lrs:PX52LOC_03356 | -
Sulfatide sulfohydrolase | Sulfatide + H2O <=> Cerebroside + Sulfate + H+ | cytosol | 3.1.6.1, 3.1.6.8 | vir:X953_15095 | -
Acylneuraminyl hydrolase | 5-acetamido-3,5-dideoxy-D-glycero-beta-D-galacto-non-2-ulopyranosonate + Cerebroside <=> GM4 + H2O | cytosol | 3.2.1.18 | gvh:HMPREF9231_0063 | -
Sphinganine:NADP+ 3-oxidoreductase | Sphinganine + NADP <=> 3-Dehydrosphinganine + NADPH + H+ | cytosol | 1.1.1.102 | - | -
Palmitoyl-CoA:L-serine C-palmitoyltransferase (decarboxylating) | L-Serine + H+ + Palmitoyl-CoA <=> 3-Dehydrosphinganine + CoA + CO2 | cytosol | 2.3.1.50 | - | -
ATP:sphinganine 1-phosphotransferase | Sphinganine + ATP <=> Sphinganine 1-phosphate + ADP + H+ | cytosol | 2.7.1.91 | - | -

Subsystem: Sphingolipid metabolism